Nitrogen metabolism in an organism or community that the file does not name
Subsystem of 1056 (emmaatlls/git_repository_emma), a genome-scale metabolic model of an organism or community that the file does not name. It holds 15 reactions and 10 genes.
The model file names no subsystems; reactions are grouped by the subsystem or pathway that their identifiers have in BiGG, VMH, KEGG or MetaCyc, so a group may be only a fragment of its pathway.

- Agmatine + H2O => N-Carbamoylputrescine + Ammonium in the cytosol. Agmatine deaminase (EC 3.5.3.12), no gene assigned. Rhea 18037, 18038; KEGG R01416; MetaNetX MNXR95529.
- N-Carbamoylputrescine + 2 H2O + H+ => Bicarbonate + Ammonium + Putrescine in the cytosol. N-carbamoylputrescine amidohydrolase, encoded by LGNGDG_00252. MetaNetX MNXR96483.
- ATP + Bicarbonate + Urea <=> ADP + Allophanate + H+ + Phosphate in the cytosol. Urea carboxylase (EC 6.3.4.6), encoded by LGNGDG_01094 or LGNGDG_01751. Rhea 20896, 20897; KEGG R00774; MetaNetX MNXR105149.
- Allophanate + H2O + 3 H+ => 2 CO2 + 2 Ammonium in the cytosol. Allophanate hydrolase (EC 3.5.1.54), encoded by LGNGDG_01095 or LGNGDG_01751 or (LGNGDG_01094 and LGNGDG_01095). Rhea 19029, 19030; KEGG R00005; MetaNetX MNXR95786.
- Allantoin + H2O => Allantoate + H+ in the cytosol. Allantoinase (EC 3.5.2.5), encoded by LGNGDG_03459. Rhea 30819, 30820; MetaNetX MNXR95769.
- Anthranilate + Nicotinamide adenine dinucleotide - reduced + O2 + 2 H+ => Catechol + CO2 + Nicotinamide adenine dinucleotide + Ammonia in the cytosol. ANDO1, encoded by LGNGDG_04983.
- Anthranilate + Nicotinamide adenine dinucleotide phosphate - reduced + O2 + 2 H+ => Catechol + CO2 + Nicotinamide adenine dinucleotide phosphate + Ammonia in the cytosol. ANDO2, encoded by LGNGDG_04983.
- Nicotinamide adenine dinucleotide - reduced + 2 Nitric oxide + 2 O2 => H+ + Nicotinamide adenine dinucleotide + 2 Nitrate in the cytosol. Nitric oxide dioxygenase (EC 1.14.12.17), encoded by LGNGDG_01658 or LGNGDG_03838. Rhea 19469, 19470; KEGG R05724; MetaNetX MNXR101996.
- 2 Reduced ferredoxin + 2 H+ + Nitrate => 2 Oxidized ferredoxin + H2O + Nitrite in the cytosol. Ferredoxin-nitrate reductase (EC 1.7.7.2), encoded by LGNGDG_00617. KEGG R00791; MetaNetX MNXR101913.
- 5 H+ + 3 Nicotinamide adenine dinucleotide phosphate - reduced + Nitrite => 2 H2O + 3 Nicotinamide adenine dinucleotide phosphate + Ammonium in the cytosol. Nitrite Reductase (NADPH) (EC 1.7.1.4), encoded by LGNGDG_00616. Rhea 24632, 24633; KEGG R00789; MetaNetX MNXR102063.
- 4 H+ + 3 Nicotinamide adenine dinucleotide - reduced + Nitrite => H2O + 3 Nicotinamide adenine dinucleotide + Ammonium hydroxide in the cytosol. Nitrite reductase (NADH), encoded by LGNGDG_00616. MetaNetX MNXR102068.
- 4 H+ + 3 Nicotinamide adenine dinucleotide phosphate - reduced + Nitrite => H2O + 3 Nicotinamide adenine dinucleotide phosphate + Ammonium hydroxide in the cytosol. Nitrite reductase (NADPH) (EC 1.7.1.4), encoded by LGNGDG_00616. MetaNetX MNXR102069.
- H+ + Nicotinamide adenine dinucleotide - reduced + Nitrate => H2O + Nicotinamide adenine dinucleotide + Nitrite in the cytosol. Nitrate reductase (NADH) (EC 1.7.1.1, 1.7.1.2), encoded by LGNGDG_00617. Rhea 17913, 17914; KEGG R00794; MetaNetX MNXR101964.
- Nicotinamide adenine dinucleotide phosphate - reduced + 2 Nitric oxide + 2 O2 => H+ + Nicotinamide adenine dinucleotide phosphate + 2 Nitrate in the cytosol. Nitric oxide dioxygenase (EC 1.14.12.17), encoded by LGNGDG_01658 or LGNGDG_03838. Rhea 19465, 19466; KEGG R05725; MetaNetX MNXR101997.
- H2O + 2 H+ + (-)-Ureidoglycolate => CO2 + Glyoxylate + 2 Ammonium in the cytosol. Ureidoglycolate hydrolase (EC 3.5.1.116, 3.5.3.19), no gene assigned. Rhea 19809, 19810; KEGG R00469; MetaNetX MNXR105091.